One subsystem of ecModel_batch (SysBioChalmers/EnzymeConstrained_humanModels), a genome-scale metabolic model of Homo sapiens: 968 reactions and 56 genes (part 3 of 7).

325. Acyl-CoA Oxidase (No1)
   12.8601 prot_O15254 [extracellular] + pmet_r1449 [mitochondria] -> (2E)-tetradecenoyl-CoA [mitochondria] + ubiquinol [mitochondria]
   Genes: ACOX3

326. Acyl-CoA Oxidase (No2)
   12.8601 prot_Q15067 [extracellular] + pmet_r1449 [mitochondria] -> (2E)-tetradecenoyl-CoA [mitochondria] + ubiquinol [mitochondria]
   Genes: ACOX1

327. Fatty Acid Beta Oxidation (C14->C12), Mitochondrial (No1)
   CoA [mitochondria] + FAD [mitochondria] + H2O [mitochondria] + myristoyl-CoA [mitochondria] + NAD+ [mitochondria] + 6.825e-06 prot_P49748 [extracellular] + 6.825e-06 prot_P40939 [extracellular] + 6.825e-06 prot_P55084 [extracellular] -> acetyl-CoA [mitochondria] + FADH2 [mitochondria] + H+ [mitochondria] + lauroyl-CoA [mitochondria] + NADH [mitochondria]
   Genes: ACADVL and HADHA and HADHB

328. Trans-Dodec-2-Enoyl Coenzyme A Reductase (arm)
   lauroyl-CoA + NADP+ -> pmet_r0638  (mitochondria)
   Genes: PECR or MECR

329. Trans-Dodec-2-Enoyl Coenzyme A Reductase (No1)
   8.7627e-05 prot_Q9BY49 [extracellular] + pmet_r0638 [mitochondria] -> (2E)-dodecenoyl-CoA [mitochondria] + H+ [mitochondria] + NADPH [mitochondria]
   Genes: PECR

330. Trans-Dodec-2-Enoyl Coenzyme A Reductase (reversible) (arm)
   (2E)-dodecenoyl-CoA + H+ + NADPH -> pmet_r0638_REV  (mitochondria)
   Genes: PECR or MECR

331. Trans-Dodec-2-Enoyl Coenzyme A Reductase (reversible) (No1)
   8.7627e-05 prot_Q9BY49 [extracellular] + pmet_r0638_REV [mitochondria] -> lauroyl-CoA [mitochondria] + NADP+ [mitochondria]
   Genes: PECR

332. Acyl-CoA Oxidase (arm)
   lauroyl-CoA + ubiquinone -> pmet_r1447  (mitochondria)
   Genes: ACOX3 or ACOX1

333. Acyl-CoA Oxidase (No1)
   12.8601 prot_O15254 [extracellular] + pmet_r1447 [mitochondria] -> (2E)-dodecenoyl-CoA [mitochondria] + ubiquinol [mitochondria]
   Genes: ACOX3

334. Acyl-CoA Oxidase (No2)
   12.8601 prot_Q15067 [extracellular] + pmet_r1447 [mitochondria] -> (2E)-dodecenoyl-CoA [mitochondria] + ubiquinol [mitochondria]
   Genes: ACOX1

335. Fatty Acid Beta Oxidation (C12->C10), Mitochondrial (No1)
   CoA [mitochondria] + FAD [mitochondria] + H2O [mitochondria] + lauroyl-CoA [mitochondria] + NAD+ [mitochondria] + 1.5288e-07 prot_P11310 [extracellular] + 1.5288e-07 prot_P30084 [extracellular] + 1.5288e-07 prot_Q16836 [extracellular] + 1.5288e-07 prot_P42765 [extracellular] -> acetyl-CoA [mitochondria] + decanoyl-CoA [mitochondria] + FADH2 [mitochondria] + H+ [mitochondria] + NADH [mitochondria]
   Genes: ACADM and ECHS1 and HADH and ACAA2

336. Trans-Dec-2-Enoyl Coenzyme A Reductase (arm)
   decanoyl-CoA + NADP+ -> pmet_r0735  (mitochondria)
   Genes: PECR or MECR

337. Trans-Dec-2-Enoyl Coenzyme A Reductase (No1)
   8.7627e-05 prot_Q9BY49 [extracellular] + pmet_r0735 [mitochondria] -> (2E)-decenoyl-CoA [mitochondria] + H+ [mitochondria] + NADPH [mitochondria]
   Genes: PECR

338. Fatty Acid Beta Oxidation (C10:1->C8), Mitochondrial (No1)
   (2E)-decenoyl-CoA [mitochondria] + CoA [mitochondria] + H2O [mitochondria] + NAD+ [mitochondria] + 1.5288e-07 prot_P30084 [extracellular] + 1.5288e-07 prot_Q16836 [extracellular] + 1.5288e-07 prot_P42765 [extracellular] -> acetyl-CoA [mitochondria] + H+ [mitochondria] + NADH [mitochondria] + octanoyl-CoA [mitochondria]
   Genes: ECHS1 and HADH and ACAA2

339. Trans-Dec-2-Enoyl Coenzyme A Reductase (reversible) (arm)
   (2E)-decenoyl-CoA + H+ + NADPH -> pmet_r0735_REV  (mitochondria)
   Genes: PECR or MECR

340. Trans-Dec-2-Enoyl Coenzyme A Reductase (reversible) (No1)
   8.7627e-05 prot_Q9BY49 [extracellular] + pmet_r0735_REV [mitochondria] -> decanoyl-CoA [mitochondria] + NADP+ [mitochondria]
   Genes: PECR

341. Acyl-CoA Oxidase (arm)
   decanoyl-CoA + ubiquinone -> pmet_r1451  (mitochondria)
   Genes: ACOX3 or ACOX1

342. Acyl-CoA Oxidase (No1)
   0.00018155 prot_O15254 [extracellular] + pmet_r1451 [mitochondria] -> (2E)-decenoyl-CoA [mitochondria] + ubiquinol [mitochondria]
   Genes: ACOX3

343. Acyl-CoA Oxidase (No2)
   0.00018155 prot_Q15067 [extracellular] + pmet_r1451 [mitochondria] -> (2E)-decenoyl-CoA [mitochondria] + ubiquinol [mitochondria]
   Genes: ACOX1

344. Fatty Acid Beta Oxidation (C10->Ohc10), Mitochondrial (No1)
   decanoyl-CoA [mitochondria] + FAD [mitochondria] + H2O [mitochondria] + 2.3742e-05 prot_P11310 [extracellular] + 2.3742e-05 prot_P30084 [extracellular] -> (S)-hydroxydecanoyl-CoA [mitochondria] + FADH2 [mitochondria]
   Genes: ACADM and ECHS1

345. Fatty Acid Beta Oxidation (C10->C8), Mitochondrial (No1)
   CoA [mitochondria] + decanoyl-CoA [mitochondria] + FAD [mitochondria] + H2O [mitochondria] + NAD+ [mitochondria] + 1.5288e-07 prot_P11310 [extracellular] + 1.5288e-07 prot_P30084 [extracellular] + 1.5288e-07 prot_Q16836 [extracellular] + 1.5288e-07 prot_P42765 [extracellular] -> acetyl-CoA [mitochondria] + FADH2 [mitochondria] + H+ [mitochondria] + NADH [mitochondria] + octanoyl-CoA [mitochondria]
   Genes: ACADM and ECHS1 and HADH and ACAA2

346. Trans-Dec-2-Enoyl Coenzyme A Reductase (reversible) (No2)
   0.0016244 prot_Q9BV79 [extracellular] + pmet_r0735_REV [mitochondria] -> decanoyl-CoA [mitochondria] + NADP+ [mitochondria]
   Genes: MECR

347. Trans-Dec-2-Enoyl Coenzyme A Reductase (No2)
   2.9301e-06 prot_Q9BV79 [extracellular] + pmet_r0735 [mitochondria] -> (2E)-decenoyl-CoA [mitochondria] + H+ [mitochondria] + NADPH [mitochondria]
   Genes: MECR

348. Fatty Acid Beta Oxidation (C12->Ohc12), Mitochondrial (No1)
   FAD [mitochondria] + H2O [mitochondria] + lauroyl-CoA [mitochondria] + 1.4468e-05 prot_P11310 [extracellular] + 1.4468e-05 prot_P30084 [extracellular] -> (S)-3-hydroxydodecanoyl-CoA [mitochondria] + FADH2 [mitochondria]
   Genes: ACADM and ECHS1

349. Trans-Dodec-2-Enoyl Coenzyme A Reductase (reversible) (No2)
   0.0016244 prot_Q9BV79 [extracellular] + pmet_r0638_REV [mitochondria] -> lauroyl-CoA [mitochondria] + NADP+ [mitochondria]
   Genes: MECR

350. Trans-Dodec-2-Enoyl Coenzyme A Reductase (No2)
   2.9301e-06 prot_Q9BV79 [extracellular] + pmet_r0638 [mitochondria] -> (2E)-dodecenoyl-CoA [mitochondria] + H+ [mitochondria] + NADPH [mitochondria]
   Genes: MECR

351. Fatty Acid Beta Oxidation (C14->C14Oh), Mitochondrial (No1)
   FAD [mitochondria] + H2O [mitochondria] + myristoyl-CoA [mitochondria] + 2.3837e-06 prot_P49748 [extracellular] + 2.3837e-06 prot_P40939 [extracellular] -> (S)-3-hydroxytetradecanoyl-CoA [mitochondria] + FADH2 [mitochondria]
   Genes: ACADVL and HADHA

352. Trans-Tetradec-2-Enoyl Coenzyme A Reductase (reversible) (No2)
   0.0016244 prot_Q9BV79 [extracellular] + pmet_r0652_REV [mitochondria] -> myristoyl-CoA [mitochondria] + NADP+ [mitochondria]
   Genes: MECR

353. Trans-Tetradec-2-Enoyl Coenzyme A Reductase (No2)
   2.9301e-06 prot_Q9BV79 [extracellular] + pmet_r0652 [mitochondria] -> (2E)-tetradecenoyl-CoA [mitochondria] + H+ [mitochondria] + NADPH [mitochondria]
   Genes: MECR

354. Fatty Acid Beta Oxidation (C16->C16Oh), Mitochondrial (No1)
   FAD [mitochondria] + H2O [mitochondria] + palmitoyl-CoA [mitochondria] + 2.3837e-06 prot_P49748 [extracellular] + 2.3837e-06 prot_P40939 [extracellular] -> FADH2 [mitochondria] + 3-Hydroxyhexadecanoyl Coenzyme A [mitochondria]
   Genes: ACADVL and HADHA

355. Trans-Hexadec-2-Enoyl Coenzyme A Reductase (reversible) (No2)
   0.0016244 prot_Q9BV79 [extracellular] + pmet_r0309_REV [mitochondria] -> NADP+ [mitochondria] + palmitoyl-CoA [mitochondria]
   Genes: MECR

356. Transport of Octadecenoyl Coenzyme A into Mitochondrial Matrix (reversible) (No1)
   L-carnitine [mitochondria] + oleoyl-CoA [mitochondria] + 0.0057438 prot_P23786 [extracellular] -> CoA [mitochondria] + octadecenoylcarnitine(5) [mitochondria]
   Genes: CPT2

357. Transport of Octadecenoyl Coenzyme A into Mitochondrial Matrix (No1)
   CoA [mitochondria] + octadecenoylcarnitine(5) [mitochondria] + 0.0057438 prot_P23786 [extracellular] -> L-carnitine [mitochondria] + oleoyl-CoA [mitochondria]
   Genes: CPT2

358. Carnitine Transferase (reversible) (No1)
   (2E)-octadecenoyl-CoA [mitochondria] + L-carnitine [mitochondria] + 0.0057438 prot_P23786 [extracellular] -> (9E)-octadecenoylcarnitine [mitochondria] + CoA [mitochondria]
   Genes: CPT2

359. Carnitine Transferase (No1)
   (9E)-octadecenoylcarnitine [mitochondria] + CoA [mitochondria] + 0.0057438 prot_P23786 [extracellular] -> (2E)-octadecenoyl-CoA [mitochondria] + L-carnitine [mitochondria]
   Genes: CPT2

360. Beta Oxidation Fatty Acid (arm)
   (2E)-octadecenoyl-CoA + 5 CoA + 4 FAD + 5 H2O + 5 NAD+ -> pmet_FAOXC1811601m  (mitochondria)
   Genes: ACADM or ACADS

361. Beta Oxidation Fatty Acid (No1)
   1.4468e-05 prot_P11310 [extracellular] + pmet_FAOXC1811601m [mitochondria] -> 5 acetyl-CoA [mitochondria] + 4 FADH2 [mitochondria] + 5 H+ [mitochondria] + 5 NADH [mitochondria] + octanoyl-CoA [mitochondria]
   Genes: ACADM

362. Beta Oxidation Fatty Acid (No2)
   6.825e-06 prot_P16219 [extracellular] + pmet_FAOXC1811601m [mitochondria] -> 5 acetyl-CoA [mitochondria] + 4 FADH2 [mitochondria] + 5 H+ [mitochondria] + 5 NADH [mitochondria] + octanoyl-CoA [mitochondria]
   Genes: ACADS

363. Carnitine Transferase (reversible) (No1)
   L-carnitine [mitochondria] + linolenoyl-CoA [mitochondria] + 0.0057438 prot_P23786 [extracellular] -> CoA [mitochondria] + Alpha-Linolenyl Carnitine [mitochondria]
   Genes: CPT2

364. Carnitine Transferase (No1)
   CoA [mitochondria] + Alpha-Linolenyl Carnitine [mitochondria] + 0.0057438 prot_P23786 [extracellular] -> L-carnitine [mitochondria] + linolenoyl-CoA [mitochondria]
   Genes: CPT2

365. Carnitine Transferase (reversible) (No1)
   L-carnitine [mitochondria] + (9Z,12Z,15Z,18Z,21Z)-tetracosapentaenoyl-CoA [mitochondria] + 0.0057438 prot_P23786 [extracellular] -> CoA [mitochondria] + (9Z,12Z,15Z,18Z,21Z)-tetracosapentaenoylcarnitine [mitochondria]
   Genes: CPT2

366. Transport into the Mitochondria (Carnitine) (reversible)
   (9Z,12Z,15Z,18Z,21Z)-tetracosapentaenoylcarnitine [mitochondria] -> (9Z,12Z,15Z,18Z,21Z)-tetracosapentaenoylcarnitine [cytosol]
   Genes: SLC25A20

367. Transport into the Mitochondria (Carnitine)
   (9Z,12Z,15Z,18Z,21Z)-tetracosapentaenoylcarnitine [cytosol] -> (9Z,12Z,15Z,18Z,21Z)-tetracosapentaenoylcarnitine [mitochondria]
   Genes: SLC25A20

368. Carnitine Transferase (No1)
   CoA [mitochondria] + (9Z,12Z,15Z,18Z,21Z)-tetracosapentaenoylcarnitine [mitochondria] + 0.0057438 prot_P23786 [extracellular] -> L-carnitine [mitochondria] + (9Z,12Z,15Z,18Z,21Z)-tetracosapentaenoyl-CoA [mitochondria]
   Genes: CPT2

369. Carnitine Transferase (reversible) (No1)
   L-carnitine [mitochondria] + (6Z,9Z,12Z,15Z,18Z)-tetracosapentaenoyl-CoA [mitochondria] + 0.0057438 prot_P23786 [extracellular] -> CoA [mitochondria] + (6Z,9Z,12Z,15Z,18Z)-tetracosapentaenoylcarnitine [mitochondria]
   Genes: CPT2

370. Transport into the Mitochondria (Carnitine) (reversible), EC 3.6.1.15
   (6Z,9Z,12Z,15Z,18Z)-tetracosapentaenoylcarnitine [mitochondria] -> (6Z,9Z,12Z,15Z,18Z)-tetracosapentaenoylcarnitine [cytosol]
   Genes: SLC25A20

371. Transport into the Mitochondria (Carnitine), EC 3.6.1.15
   (6Z,9Z,12Z,15Z,18Z)-tetracosapentaenoylcarnitine [cytosol] -> (6Z,9Z,12Z,15Z,18Z)-tetracosapentaenoylcarnitine [mitochondria]
   Genes: SLC25A20

372. Carnitine Transferase (No1)
   CoA [mitochondria] + (6Z,9Z,12Z,15Z,18Z)-tetracosapentaenoylcarnitine [mitochondria] + 0.0057438 prot_P23786 [extracellular] -> L-carnitine [mitochondria] + (6Z,9Z,12Z,15Z,18Z)-tetracosapentaenoyl-CoA [mitochondria]
   Genes: CPT2

373. Carnitine Transferase (reversible) (No1)
   L-carnitine [mitochondria] + (9Z,12Z,15Z,18Z)-tetracosatetraenoyl-CoA [mitochondria] + 0.0057438 prot_P23786 [extracellular] -> CoA [mitochondria] + (9Z,12Z,15Z,18Z)-tetracosatetraenoylcarnitine [mitochondria]
   Genes: CPT2

374. Transport into the Mitochondria (Carnitine) (reversible)
   (9Z,12Z,15Z,18Z)-tetracosatetraenoylcarnitine [mitochondria] -> (9Z,12Z,15Z,18Z)-tetracosatetraenoylcarnitine [cytosol]
   Genes: SLC25A20

375. Transport into the Mitochondria (Carnitine)
   (9Z,12Z,15Z,18Z)-tetracosatetraenoylcarnitine [cytosol] -> (9Z,12Z,15Z,18Z)-tetracosatetraenoylcarnitine [mitochondria]
   Genes: SLC25A20

376. Carnitine Transferase (No1)
   CoA [mitochondria] + (9Z,12Z,15Z,18Z)-tetracosatetraenoylcarnitine [mitochondria] + 0.0057438 prot_P23786 [extracellular] -> L-carnitine [mitochondria] + (9Z,12Z,15Z,18Z)-tetracosatetraenoyl-CoA [mitochondria]
   Genes: CPT2

377. Transport of 11-Octadecenoyl Carnitine into the Mitochondrial Matrix (reversible) (No1)
   L-carnitine [mitochondria] + 11-Octadecenoyl Coenzyme A [mitochondria] + 0.0057438 prot_P23786 [extracellular] -> CoA [mitochondria] + 11-Octadecenoyl Carnitine [mitochondria]
   Genes: CPT2

378. Beta Oxidation of Fatty Acid (arm)
   5 CoA + 2 FAD + 5 H2O + linolenoyl-CoA + 5 NAD+ -> pmet_FAOXC183803m  (mitochondria)
   Genes: ACADM or ACADS

379. Beta Oxidation of Fatty Acid (No1)
   1.4468e-05 prot_P11310 [extracellular] + pmet_FAOXC183803m [mitochondria] -> 5 acetyl-CoA [mitochondria] + 2 FADH2 [mitochondria] + 5 H+ [mitochondria] + 5 NADH [mitochondria] + octanoyl-CoA [mitochondria]
   Genes: ACADM

380. Beta Oxidation of Fatty Acid (No2)
   6.825e-06 prot_P16219 [extracellular] + pmet_FAOXC183803m [mitochondria] -> 5 acetyl-CoA [mitochondria] + 2 FADH2 [mitochondria] + 5 H+ [mitochondria] + 5 NADH [mitochondria] + octanoyl-CoA [mitochondria]
   Genes: ACADS

381. Fatty Acid Beta Oxidation (C18:3->C16:3), Mitochondrial (No1)
   CoA [mitochondria] + FAD [mitochondria] + H2O [mitochondria] + linolenoyl-CoA [mitochondria] + NAD+ [mitochondria] + 6.825e-06 prot_P49748 [extracellular] + 6.825e-06 prot_P40939 [extracellular] + 6.825e-06 prot_P55084 [extracellular] -> acetyl-CoA [mitochondria] + FADH2 [mitochondria] + H+ [mitochondria] + NADH [mitochondria] + 7,10,13-Hexadecatrienoyl Coenzyme A [mitochondria]
   Genes: ACADVL and HADHA and HADHB

382. Fatty Acid Beta Oxidation (C16:3->C14:3), Mitochondrial (No1)
   CoA [mitochondria] + FAD [mitochondria] + H2O [mitochondria] + NAD+ [mitochondria] + 7,10,13-Hexadecatrienoyl Coenzyme A [mitochondria] + 6.825e-06 prot_P49748 [extracellular] + 6.825e-06 prot_P40939 [extracellular] + 6.825e-06 prot_P55084 [extracellular] -> acetyl-CoA [mitochondria] + FADH2 [mitochondria] + H+ [mitochondria] + NADH [mitochondria] + 5,8,11-Tetradecatrienoyl Coenzyme A [mitochondria]
   Genes: ACADVL and HADHA and HADHB

383. Fatty Acid Beta Oxidation (C14:3->C12:3), Mitochondrial (No1)
   CoA [mitochondria] + FAD [mitochondria] + H2O [mitochondria] + NAD+ [mitochondria] + 5,8,11-Tetradecatrienoyl Coenzyme A [mitochondria] + 6.825e-06 prot_P49748 [extracellular] + 6.825e-06 prot_P40939 [extracellular] + 6.825e-06 prot_P55084 [extracellular] -> acetyl-CoA [mitochondria] + FADH2 [mitochondria] + H+ [mitochondria] + NADH [mitochondria] + 3,6,9-Dodecatrienoyl Coenzyme A [mitochondria]
   Genes: ACADVL and HADHA and HADHB

384. Isomerization (C12:3), Mitochondrial (No1)
   3,6,9-Dodecatrienoyl Coenzyme A [mitochondria] + 1.0175e-05 prot_P42126 [extracellular] -> 2,6,9-Dodecatrienoyl Coenzyme A [mitochondria]
   Genes: ECI1

385. Fatty Acid Beta Oxidation (C12:3->C10:2), Mitochondrial (No1)
   CoA [mitochondria] + H2O [mitochondria] + NAD+ [mitochondria] + 2,6,9-Dodecatrienoyl Coenzyme A [mitochondria] + 1.5288e-07 prot_P30084 [extracellular] + 1.5288e-07 prot_Q16836 [extracellular] + 1.5288e-07 prot_P42765 [extracellular] -> acetyl-CoA [mitochondria] + H+ [mitochondria] + NADH [mitochondria] + 4,7-Decadienoyl Coenzyme A [mitochondria]
   Genes: ECHS1 and HADH and ACAA2

386. Fatty Acid Beta Oxidation (C10:2->C10:3), Mitochondrial (No1)
   FAD [mitochondria] + 4,7-Decadienoyl Coenzyme A [mitochondria] + 1.4468e-05 prot_P11310 [extracellular] -> FADH2 [mitochondria] + 2,4,7-Decatrienoyl Coenzyme A [mitochondria]
   Genes: ACADM

387. Fatty Acid Beta Oxidation (C10:3->C10:2), Mitochondrial (No1)
   H+ [mitochondria] + NADPH [mitochondria] + 2,4,7-Decatrienoyl Coenzyme A [mitochondria] + 2.924e-05 prot_Q16698 [extracellular] -> NADP+ [mitochondria] + 3,7-Decadienoyl Coenzyme A [mitochondria]
   Genes: DECR1

388. Isomerization (C10:2), Mitochondrial (No1)
   3,7-Decadienoyl Coenzyme A [mitochondria] + 1.0175e-05 prot_P42126 [extracellular] -> 2,7-Decadienoyl Coenzyme A [mitochondria]
   Genes: ECI1

389. Fatty Acid Beta Oxidation (C10:2->C8:1), Mitochondrial (No1)
   CoA [mitochondria] + H2O [mitochondria] + NAD+ [mitochondria] + 2,7-Decadienoyl Coenzyme A [mitochondria] + 1.5288e-07 prot_P30084 [extracellular] + 1.5288e-07 prot_Q16836 [extracellular] + 1.5288e-07 prot_P42765 [extracellular] -> acetyl-CoA [mitochondria] + H+ [mitochondria] + NADH [mitochondria] + 5-Octenoyl Coenzyme A [mitochondria]
   Genes: ECHS1 and HADH and ACAA2

390. Fatty Acid Beta Oxidation (C8:1->C6:1), Mitochondrial (No1)
   CoA [mitochondria] + FAD [mitochondria] + H2O [mitochondria] + NAD+ [mitochondria] + 5-Octenoyl Coenzyme A [mitochondria] + 1.5288e-07 prot_P11310 [extracellular] + 1.5288e-07 prot_P30084 [extracellular] + 1.5288e-07 prot_Q16836 [extracellular] + 1.5288e-07 prot_P42765 [extracellular] -> acetyl-CoA [mitochondria] + FADH2 [mitochondria] + H+ [mitochondria] + NADH [mitochondria] + 3-Hexenoyl Coenzyme A [mitochondria]
   Genes: ACADM and ECHS1 and HADH and ACAA2

391. Isomerization (C6:1), Mitochondrial (No1)
   3-Hexenoyl Coenzyme A [mitochondria] + 1.0175e-05 prot_P42126 [extracellular] -> (2E)-hexenoyl-CoA [mitochondria]
   Genes: ECI1

392. Hydrolysis of 7, 10, 13-Hexadecatrienoylcoa to 7, 10, 13-Hexadecatrienoic Acid (arm)
   H2O + 7,10,13-Hexadecatrienoyl Coenzyme A -> pmet_HEXDTRm  (mitochondria)
   Genes: ACOT7 or ACOT8 or ACOT13 or ACOT2

393. Hydrolysis of 7, 10, 13-Hexadecatrienoylcoa to 7, 10, 13-Hexadecatrienoic Acid (No1)
   8.4175e-07 prot_O00154 [extracellular] + pmet_HEXDTRm [mitochondria] -> CoA [mitochondria] + H+ [mitochondria] + (Z,Z,Z)-7,10,13-Hexadecatrienoic Acid [mitochondria]
   Genes: ACOT7

394. Hydrolysis of 7, 10, 13-Hexadecatrienoylcoa to 7, 10, 13-Hexadecatrienoic Acid (No2)
   1.5964e-07 prot_O14734 [extracellular] + pmet_HEXDTRm [mitochondria] -> CoA [mitochondria] + H+ [mitochondria] + (Z,Z,Z)-7,10,13-Hexadecatrienoic Acid [mitochondria]
   Genes: ACOT8

395. Hydrolysis of 7, 10, 13-Hexadecatrienoylcoa to 7, 10, 13-Hexadecatrienoic Acid (No3)
   1.5964e-07 prot_Q9NPJ3 [extracellular] + pmet_HEXDTRm [mitochondria] -> CoA [mitochondria] + H+ [mitochondria] + (Z,Z,Z)-7,10,13-Hexadecatrienoic Acid [mitochondria]
   Genes: ACOT13

396. Hydrolysis of 7, 10, 13-Hexadecatrienoylcoa to 7, 10, 13-Hexadecatrienoic Acid (No4)
   8.4175e-07 prot_P49753 [extracellular] + pmet_HEXDTRm [mitochondria] -> CoA [mitochondria] + H+ [mitochondria] + (Z,Z,Z)-7,10,13-Hexadecatrienoic Acid [mitochondria]
   Genes: ACOT2

397. Beta Oxidation Fatty Acid (arm)
   5 CoA + 4 FAD + 5 H2O + 5 NAD+ + oleoyl-CoA -> pmet_FAOXC1811603m  (mitochondria)
   Genes: ACADM or ACADS

398. Beta Oxidation Fatty Acid (No1)
   1.4468e-05 prot_P11310 [extracellular] + pmet_FAOXC1811603m [mitochondria] -> 5 acetyl-CoA [mitochondria] + 4 FADH2 [mitochondria] + 5 H+ [mitochondria] + 5 NADH [mitochondria] + octanoyl-CoA [mitochondria]
   Genes: ACADM

399. Beta Oxidation Fatty Acid (No2)
   6.825e-06 prot_P16219 [extracellular] + pmet_FAOXC1811603m [mitochondria] -> 5 acetyl-CoA [mitochondria] + 4 FADH2 [mitochondria] + 5 H+ [mitochondria] + 5 NADH [mitochondria] + octanoyl-CoA [mitochondria]
   Genes: ACADS

400. Beta Oxidation Fatty Acid (arm)
   5 CoA + 4 FAD + 5 H2O + 5 NAD+ + 11-Octadecenoyl Coenzyme A -> pmet_FAOXC1811602m  (mitochondria)
   Genes: ACADM or ACADS

401. Beta Oxidation Fatty Acid (No1)
   1.4468e-05 prot_P11310 [extracellular] + pmet_FAOXC1811602m [mitochondria] -> 5 acetyl-CoA [mitochondria] + 4 FADH2 [mitochondria] + 5 H+ [mitochondria] + 5 NADH [mitochondria] + octanoyl-CoA [mitochondria]
   Genes: ACADM

402. Beta Oxidation Fatty Acid (No2)
   6.825e-06 prot_P16219 [extracellular] + pmet_FAOXC1811602m [mitochondria] -> 5 acetyl-CoA [mitochondria] + 4 FADH2 [mitochondria] + 5 H+ [mitochondria] + 5 NADH [mitochondria] + octanoyl-CoA [mitochondria]
   Genes: ACADS

403. Fatty Acid Beta Oxidation (C18:1->C16:1), Mitochondrial (No1)
   CoA [mitochondria] + FAD [mitochondria] + H2O [mitochondria] + NAD+ [mitochondria] + 11-Octadecenoyl Coenzyme A [mitochondria] + 6.825e-06 prot_P49748 [extracellular] + 6.825e-06 prot_P40939 [extracellular] + 6.825e-06 prot_P55084 [extracellular] -> acetyl-CoA [mitochondria] + FADH2 [mitochondria] + H+ [mitochondria] + NADH [mitochondria] + palmitoleoyl-CoA [mitochondria]
   Genes: ACADVL and HADHA and HADHB

404. Beta Oxidation Fatty Acid (arm)
   4 CoA + 3 FAD + 4 H2O + 4 NAD+ + palmitoleoyl-CoA -> pmet_FAOXC16180m  (mitochondria)
   Genes: ACADM or ACADS

405. Beta Oxidation Fatty Acid (No1)
   1.4468e-05 prot_P11310 [extracellular] + pmet_FAOXC16180m [mitochondria] -> 4 acetyl-CoA [mitochondria] + 3 FADH2 [mitochondria] + 4 H+ [mitochondria] + 4 NADH [mitochondria] + octanoyl-CoA [mitochondria]
   Genes: ACADM

406. Beta Oxidation Fatty Acid (No2)
   6.825e-06 prot_P16219 [extracellular] + pmet_FAOXC16180m [mitochondria] -> 4 acetyl-CoA [mitochondria] + 3 FADH2 [mitochondria] + 4 H+ [mitochondria] + 4 NADH [mitochondria] + octanoyl-CoA [mitochondria]
   Genes: ACADS

407. Fatty Acid Beta Oxidation (C16:1->C14:1), Mitochondrial (No1)
   CoA [mitochondria] + FAD [mitochondria] + H2O [mitochondria] + NAD+ [mitochondria] + palmitoleoyl-CoA [mitochondria] + 6.825e-06 prot_P49748 [extracellular] + 6.825e-06 prot_P40939 [extracellular] + 6.825e-06 prot_P55084 [extracellular] -> acetyl-CoA [mitochondria] + FADH2 [mitochondria] + H+ [mitochondria] + NADH [mitochondria] + 7-Tetradecenoyl Coenzyme A [mitochondria]
   Genes: ACADVL and HADHA and HADHB

408. Fatty Acid Beta Oxidation (C14:1->C12:1), Mitochondrial (No1)
   CoA [mitochondria] + FAD [mitochondria] + H2O [mitochondria] + NAD+ [mitochondria] + 7-Tetradecenoyl Coenzyme A [mitochondria] + 6.825e-06 prot_P49748 [extracellular] + 6.825e-06 prot_P40939 [extracellular] + 6.825e-06 prot_P55084 [extracellular] -> acetyl-CoA [mitochondria] + FADH2 [mitochondria] + H+ [mitochondria] + NADH [mitochondria] + 5-Dodecenoyl Coenzyme A [mitochondria]
   Genes: ACADVL and HADHA and HADHB

409. Fatty Acid Beta Oxidation (C12:1->C10:1), Mitochondrial (No1)
   CoA [mitochondria] + FAD [mitochondria] + H2O [mitochondria] + NAD+ [mitochondria] + 5-Dodecenoyl Coenzyme A [mitochondria] + 1.5288e-07 prot_P11310 [extracellular] + 1.5288e-07 prot_P30084 [extracellular] + 1.5288e-07 prot_Q16836 [extracellular] + 1.5288e-07 prot_P42765 [extracellular] -> acetyl-CoA [mitochondria] + FADH2 [mitochondria] + H+ [mitochondria] + NADH [mitochondria] + trans-3-decenoyl-CoA [mitochondria]
   Genes: ACADM and ECHS1 and HADH and ACAA2

410. Fatty Acid Beta Oxidation (C14:1->C14:1Oh), Mitochondrial (No1)
   FAD [mitochondria] + H2O [mitochondria] + 7-Tetradecenoyl Coenzyme A [mitochondria] + 2.3837e-06 prot_P49748 [extracellular] + 2.3837e-06 prot_P40939 [extracellular] -> FADH2 [mitochondria] + 3-Hydroxy Tetradecenoyl-7 Coenzyme A [mitochondria]
   Genes: ACADVL and HADHA

411. Production of 3-Hydroxyhexadecenoylcoa (No1)
   FAD [mitochondria] + H2O [mitochondria] + palmitoleoyl-CoA [mitochondria] + 2.3837e-06 prot_P49748 [extracellular] + 2.3837e-06 prot_P40939 [extracellular] -> FADH2 [mitochondria] + 3-Hydroxyhexadecenoyl Coenzyme A [mitochondria]
   Genes: ACADVL and HADHA

412. Transport of 11-Octadecenoyl Carnitine into the Mitochondrial Matrix (No2)
   0.0057438 prot_Q8TCG5 [extracellular] + pmet_OCD11COACPT1 [cytosol] -> CoA [cytosol] + 11-Octadecenoyl Carnitine [cytosol]
   Genes: CPT1C

413. Transport of 11-Octadecenoyl Carnitine into the Mitochondrial Matrix (No3)
   0.0057438 prot_Q92523 [extracellular] + pmet_OCD11COACPT1 [cytosol] -> CoA [cytosol] + 11-Octadecenoyl Carnitine [cytosol]
   Genes: CPT1B

414. (3-Hydroxyisovalerylcoa->3-Hydroxyisovalerylcarnitine) (reversible) (No2)
   0.0057438 prot_Q8TCG5 [extracellular] + pmet_FAOXC5OHc_REV [cytosol] -> L-carnitine [cytosol] + 3-Hydroxyisovaleryl Coenzyme A [cytosol]
   Genes: CPT1C

415. (3-Hydroxyisovalerylcoa->3-Hydroxyisovalerylcarnitine) (reversible) (No3)
   0.0057438 prot_Q92523 [extracellular] + pmet_FAOXC5OHc_REV [cytosol] -> L-carnitine [cytosol] + 3-Hydroxyisovaleryl Coenzyme A [cytosol]
   Genes: CPT1B

416. (3-Hydroxyisovalerylcoa->3-Hydroxyisovalerylcarnitine) (No2)
   0.0057438 prot_Q8TCG5 [extracellular] + pmet_FAOXC5OHc [cytosol] -> CoA [cytosol] + 3-Hydroxy-Isovaleryl Carnitine [cytosol]
   Genes: CPT1C

417. (3-Hydroxyisovalerylcoa->3-Hydroxyisovalerylcarnitine) (No3)
   0.0057438 prot_Q92523 [extracellular] + pmet_FAOXC5OHc [cytosol] -> CoA [cytosol] + 3-Hydroxy-Isovaleryl Carnitine [cytosol]
   Genes: CPT1B

418. Production of Glutaryl Carnitine (reversible) (No2)
   0.0057438 prot_Q8TCG5 [extracellular] + pmet_FAOXC5C5DCc_REV [cytosol] -> H+ [cytosol] + L-carnitine [cytosol] + glutaryl-CoA [cytosol]
   Genes: CPT1C

419. Production of Glutaryl Carnitine (reversible) (No3)
   0.0057438 prot_Q92523 [extracellular] + pmet_FAOXC5C5DCc_REV [cytosol] -> H+ [cytosol] + L-carnitine [cytosol] + glutaryl-CoA [cytosol]
   Genes: CPT1B

420. Production of Glutaryl Carnitine (No2)
   0.0057438 prot_Q8TCG5 [extracellular] + pmet_FAOXC5C5DCc [cytosol] -> CoA [cytosol] + Glutaryl Carnitine [cytosol]
   Genes: CPT1C

421. Production of Glutaryl Carnitine (No3)
   0.0057438 prot_Q92523 [extracellular] + pmet_FAOXC5C5DCc [cytosol] -> CoA [cytosol] + Glutaryl Carnitine [cytosol]
   Genes: CPT1B

422. Succ->C4Dcc (reversible) (No2)
   0.0057438 prot_Q8TCG5 [extracellular] + pmet_FAOXC4C4DCc_REV [cytosol] -> L-carnitine [cytosol] + succinyl-CoA [cytosol]
   Genes: CPT1C

423. Succ->C4Dcc (reversible) (No3)
   0.0057438 prot_Q92523 [extracellular] + pmet_FAOXC4C4DCc_REV [cytosol] -> L-carnitine [cytosol] + succinyl-CoA [cytosol]
   Genes: CPT1B

424. Succ->C4Dcc (No2)
   0.0057438 prot_Q8TCG5 [extracellular] + pmet_FAOXC4C4DCc [cytosol] -> CoA [cytosol] + Succinyl Carnitine [cytosol]
   Genes: CPT1C

425. Succ->C4Dcc (No3)
   0.0057438 prot_Q92523 [extracellular] + pmet_FAOXC4C4DCc [cytosol] -> CoA [cytosol] + Succinyl Carnitine [cytosol]
   Genes: CPT1B

426. RE3148C (arm)
   (7Z,10Z,13Z,16Z)-docosatetraenoyl-CoA + malonyl-CoA -> pmet_RE3148C  (cytosol)
   Genes: ELOVL5 or ELOVL4 or ELOVL6

427. RE3148C (No1)
   0.00010288 prot_Q9NYP7 [extracellular] + pmet_RE3148C [cytosol] -> 3-oxo-tetracosa-9,12,15,18,21-all-cis-pentaenoyl-CoA [cytosol] + CO2 [cytosol] + CoA [cytosol] + H+ [cytosol]
   Genes: ELOVL5

428. RE3148C (No2)
   0.00010288 prot_Q9GZR5 [extracellular] + pmet_RE3148C [cytosol] -> 3-oxo-tetracosa-9,12,15,18,21-all-cis-pentaenoyl-CoA [cytosol] + CO2 [cytosol] + CoA [cytosol] + H+ [cytosol]
   Genes: ELOVL4

429. RE3148C (No3)
   0.00010288 prot_Q9H5J4 [extracellular] + pmet_RE3148C [cytosol] -> 3-oxo-tetracosa-9,12,15,18,21-all-cis-pentaenoyl-CoA [cytosol] + CO2 [cytosol] + CoA [cytosol] + H+ [cytosol]
   Genes: ELOVL6

430. Malonylcoa->Malonylcarnitine (reversible) (No2)
   0.0057438 prot_Q8TCG5 [extracellular] + pmet_FAOXC3DC_REV [cytosol] -> L-carnitine [cytosol] + malonyl-CoA [cytosol]
   Genes: CPT1C

431. Malonylcoa->Malonylcarnitine (reversible) (No3)
   0.0057438 prot_Q92523 [extracellular] + pmet_FAOXC3DC_REV [cytosol] -> L-carnitine [cytosol] + malonyl-CoA [cytosol]
   Genes: CPT1B

432. Malonylcoa->Malonylcarnitine (No2)
   0.0057438 prot_Q8TCG5 [extracellular] + pmet_FAOXC3DC [cytosol] -> CoA [cytosol] + Malonyl Carnitine [cytosol]
   Genes: CPT1C

433. Malonylcoa->Malonylcarnitine (No3)
   0.0057438 prot_Q92523 [extracellular] + pmet_FAOXC3DC [cytosol] -> CoA [cytosol] + Malonyl Carnitine [cytosol]
   Genes: CPT1B

434. Formation of Dodecanedioyl Carnitine (reversible) (No2)
   0.0057438 prot_Q8TCG5 [extracellular] + pmet_FAOXC12DCc_REV [cytosol] -> L-carnitine [cytosol] + Dodecanedioyl Coenzyme A [cytosol]
   Genes: CPT1C

435. Formation of Dodecanedioyl Carnitine (reversible) (No3)
   0.0057438 prot_Q92523 [extracellular] + pmet_FAOXC12DCc_REV [cytosol] -> L-carnitine [cytosol] + Dodecanedioyl Coenzyme A [cytosol]
   Genes: CPT1B

436. Formation of Dodecanedioyl Carnitine (No2)
   0.0057438 prot_Q8TCG5 [extracellular] + pmet_FAOXC12DCc [cytosol] -> CoA [cytosol] + Dodecanedioyl Carnitine [cytosol]
   Genes: CPT1C

437. Formation of Dodecanedioyl Carnitine (No3)
   0.0057438 prot_Q92523 [extracellular] + pmet_FAOXC12DCc [cytosol] -> CoA [cytosol] + Dodecanedioyl Carnitine [cytosol]
   Genes: CPT1B

438. Production of Adipoylcarnitine (reversible) (No2)
   0.0057438 prot_Q8TCG5 [extracellular] + pmet_C6DCc_REV [cytosol] -> L-carnitine [cytosol] + Adipoyl Coenzyme A [cytosol]
   Genes: CPT1C

439. Production of Adipoylcarnitine (reversible) (No3)
   0.0057438 prot_Q92523 [extracellular] + pmet_C6DCc_REV [cytosol] -> L-carnitine [cytosol] + Adipoyl Coenzyme A [cytosol]
   Genes: CPT1B

440. Production of Adipoylcarnitine (No2)
   0.0057438 prot_Q8TCG5 [extracellular] + pmet_C6DCc [cytosol] -> CoA [cytosol] + Adipoyl Carnitine [cytosol]
   Genes: CPT1C

441. Production of Adipoylcarnitine (No3)
   0.0057438 prot_Q92523 [extracellular] + pmet_C6DCc [cytosol] -> CoA [cytosol] + Adipoyl Carnitine [cytosol]
   Genes: CPT1B

442. Production of Hexanoylcarnitine (reversible) (No2)
   0.0057438 prot_Q8TCG5 [extracellular] + pmet_C60CPT1_REV [cytosol] -> hexanoyl-CoA [cytosol] + L-carnitine [cytosol]
   Genes: CPT1C

443. Production of Hexanoylcarnitine (reversible) (No3)
   0.0057438 prot_Q92523 [extracellular] + pmet_C60CPT1_REV [cytosol] -> hexanoyl-CoA [cytosol] + L-carnitine [cytosol]
   Genes: CPT1B

444. Production of Hexanoylcarnitine (No2)
   0.0057438 prot_Q8TCG5 [extracellular] + pmet_C60CPT1 [cytosol] -> CoA [cytosol] + Hexanoyl Carnitine [cytosol]
   Genes: CPT1C

445. Production of Hexanoylcarnitine (No3)
   0.0057438 prot_Q92523 [extracellular] + pmet_C60CPT1 [cytosol] -> CoA [cytosol] + Hexanoyl Carnitine [cytosol]
   Genes: CPT1B

446. Transport of 2-Methylcrotonoyl Coenzyme A into Cytosol (reversible)
   tiglyl-CoA [cytosol] -> tiglyl-CoA [mitochondria]
   Genes: DBI

447. Transport of 2-Methylcrotonoyl Coenzyme A into Cytosol
   tiglyl-CoA [mitochondria] -> tiglyl-CoA [cytosol]
   Genes: DBI

448. Production of Tiglylcarnitine (reversible) (No2)
   0.0057438 prot_Q8TCG5 [extracellular] + pmet_C51CPT1_REV [cytosol] -> L-carnitine [cytosol] + tiglyl-CoA [cytosol]
   Genes: CPT1C

449. Production of Tiglylcarnitine (reversible) (No3)
   0.0057438 prot_Q92523 [extracellular] + pmet_C51CPT1_REV [cytosol] -> L-carnitine [cytosol] + tiglyl-CoA [cytosol]
   Genes: CPT1B

450. Production of Tiglylcarnitine (No2)
   0.0057438 prot_Q8TCG5 [extracellular] + pmet_C51CPT1 [cytosol] -> CoA [cytosol] + Tiglyl Carnitine [cytosol]
   Genes: CPT1C

451. Production of Tiglylcarnitine (No3)
   0.0057438 prot_Q92523 [extracellular] + pmet_C51CPT1 [cytosol] -> CoA [cytosol] + Tiglyl Carnitine [cytosol]
   Genes: CPT1B

452. Production of 3-Hydroxybytyryl Carnitinec (reversible) (No2)
   0.0057438 prot_Q8TCG5 [extracellular] + pmet_C4OHc_REV [cytosol] -> L-carnitine [cytosol] + (R)-3-hydroxybutanoyl-CoA [cytosol]
   Genes: CPT1C

453. Production of 3-Hydroxybytyryl Carnitinec (reversible) (No3)
   0.0057438 prot_Q92523 [extracellular] + pmet_C4OHc_REV [cytosol] -> L-carnitine [cytosol] + (R)-3-hydroxybutanoyl-CoA [cytosol]
   Genes: CPT1B

454. Production of 3-Hydroxybytyryl Carnitinec (No2)
   0.0057438 prot_Q8TCG5 [extracellular] + pmet_C4OHc [cytosol] -> CoA [cytosol] + 3-Hydroxy Butyryl Carnitine [cytosol]
   Genes: CPT1C

455. Production of 3-Hydroxybytyryl Carnitinec (No3)
   0.0057438 prot_Q92523 [extracellular] + pmet_C4OHc [cytosol] -> CoA [cytosol] + 3-Hydroxy Butyryl Carnitine [cytosol]
   Genes: CPT1B

456. Production of 3-Hydroxyoctadecanoylcarnitine (reversible) (No2)
   0.0057438 prot_Q8TCG5 [extracellular] + pmet_C18OHc_REV [cytosol] -> L-carnitine [cytosol] + (S)-3-Hydroxyoctadecanoyl Coenzyme A [cytosol]
   Genes: CPT1C

457. Production of 3-Hydroxyoctadecanoylcarnitine (reversible) (No3)
   0.0057438 prot_Q92523 [extracellular] + pmet_C18OHc_REV [cytosol] -> L-carnitine [cytosol] + (S)-3-Hydroxyoctadecanoyl Coenzyme A [cytosol]
   Genes: CPT1B

458. Production of 3-Hydroxyoctadecanoylcarnitine (No2)
   0.0057438 prot_Q8TCG5 [extracellular] + pmet_C18OHc [cytosol] -> CoA [cytosol] + 3-Hydroxyoctadecanoyl Carnitine [cytosol]
   Genes: CPT1C

459. Production of 3-Hydroxyoctadecanoylcarnitine (No3)
   0.0057438 prot_Q92523 [extracellular] + pmet_C18OHc [cytosol] -> CoA [cytosol] + 3-Hydroxyoctadecanoyl Carnitine [cytosol]
   Genes: CPT1B

460. Production of 3-Hydroxyoctadecadienoylcarnitine (reversible) (No2)
   0.0057438 prot_Q8TCG5 [extracellular] + pmet_C182OHc_REV [cytosol] -> L-carnitine [cytosol] + 3-Hydroxyoctadecadienoyl Coenzyme A [cytosol]
   Genes: CPT1C

461. Production of 3-Hydroxyoctadecadienoylcarnitine (reversible) (No3)
   0.0057438 prot_Q92523 [extracellular] + pmet_C182OHc_REV [cytosol] -> L-carnitine [cytosol] + 3-Hydroxyoctadecadienoyl Coenzyme A [cytosol]
   Genes: CPT1B

Subsystem: Fatty acid oxidation